One subsystem of EMBL GEMs Vibrio genomosp F6 str FF 238, a genome-scale metabolic model of Vibrio genomosp F6 str FF 238: 5 reactions and 2 genes.
The model file names no subsystems; reactions are grouped by the subsystem or pathway that their identifiers have in BiGG, VMH, KEGG or MetaCyc, so a group may be only a fragment of its pathway.

- 3-Dehydroshikimate → H2O + 3,4-Dihydroxybenzoate in the cytosol. Dehydroshikimate dehydratase (EC 4.2.1.118), no gene assigned.
- O2 + 3,4-Dihydroxybenzoate → 2 H+ + Cis,cis-Butadiene-1,2,4-tricarboxylate in the cytosol. Protocatechuate 3 4 dioxygenase (EC 1.13.11.3), no gene assigned.
- H+ + Cis,cis-Butadiene-1,2,4-tricarboxylate → 4-Carboxymuconolactone in the cytosol. MUCCY kt (EC 5.5.1.2), no gene assigned.
- H+ + 4-Carboxymuconolactone → CO2 + 5-Oxo-4,5-dihydrofuran-2-acetate in the cytosol. 4CMLCL kt (EC 4.1.1.44), no gene assigned.
- H2O + 5-Oxo-4,5-dihydrofuran-2-acetate → H+ + 3-Oxoadipate in the cytosol. 3-oxoadipate enol-lactone hydrolase (EC 3.1.1.24), encoded by WP_017051119.1 or WP_017051950.1.

Genes: WP_017051119.1, WP_017051950.1

Subsystem: Aromatic Compounds Degradation, B Ketoadipate pathway